UDP-N-acetylmuramoyl-pentapeptide biosynthesis II (lysine-containing) in an organism or community that the file does not name
Subsystem of BF (cumbof/muODE), a genome-scale metabolic model of an organism or community that the file does not name. It holds 11 reactions and 7 genes.

1. Phosphoenolpyruvate:UDP-N-acetyl-D-glucosamine 1-carboxyvinyl-transferase, EC 2.5.1.7
   Phosphoenolpyruvate + UDP-N-acetylglucosamine => Phosphate + UDP-N-acetylglucosamine enolpyruvate  (cytosol)
   Genes: CR626927_1_3431

2. UDP-N-acetylmuramate:NADP+ oxidoreductase, EC 1.3.1.98
   H+ + NADH + UDP-N-acetylglucosamine enolpyruvate => NAD + UDP-MurNAc  (cytosol)
   Genes: CR626927_1_2794

3. UDP-N-acetylmuramate:L-alanine ligase (ADP-forming), EC 6.3.2.8
   ATP + L-Alanine + UDP-MurNAc => H+ + ADP + Phosphate + UDP-N-acetylmuramoyl-L-alanine  (cytosol)
   Genes: CR626927_1_243

4. UDP-N-acetylmuramoyl-L-alanine:D-glutamate ligase(ADP-forming), EC 6.3.2.9
   ATP + D-Glutamate + UDP-N-acetylmuramoyl-L-alanine => H+ + ADP + Phosphate + UDP-N-acetylmuramoyl-L-alanyl-D-glutamate  (cytosol)
   Genes: CR626927_1_246

5. UDP-N-acetylmuramoyl-L-alanyl-D-glutamate:L-lysine gamma-ligase (ADP-forming), EC 6.3.2.7
   ATP + L-Lysine + UDP-N-acetylmuramoyl-L-alanyl-D-glutamate => H+ + ADP + Phosphate + UDP-N-acetylmuramoyl-L-alanyl-D-glutamyl-L-lysine  (cytosol)
   Genes: CR626927_1_248

6. UDP-N-acetylmuramoyl-L-alanyl-D-glutamyl-L-lysine:alanyl-D-alanine ligase (ADP-forming), EC 6.3.2.10
   ATP + Ala-Ala + UDP-N-acetylmuramoyl-L-alanyl-D-glutamyl-L-lysine => H+ + ADP + Phosphate + UDP-N-acetylmuramoyl-L-alanyl-D-glutamyl-L-lysyl-D-alanyl-D-alanine  (cytosol)
   Genes: CR626927_1_374

7. UDP-N-acetylmuramoyl-L-alanyl-D-glutamate:L-lysine ligase, EC 6.3.2.7
   ATP + L-Lysine + UDP-N-acetylmuramoyl-L-alanyl-D-glutamate => H+ + ADP + Phosphate + UDP-N-acetylmuramoyl-L-alanyl-gamma-D-glutamyl-L-lysine  (cytosol)
   Genes: CR626927_1_248

8. UDP-N-acetylmuramoyl-L-alanyl-D-glutamyl-L-lysine:alanyl-D-alanine, EC 6.3.2.10
   ATP + Ala-Ala + UDP-N-acetylmuramoyl-L-alanyl-gamma-D-glutamyl-L-lysine => H+ + ADP + Phosphate + UDPMurAc(oyl-L-Ala-D-gamma-Glu-L-Lys-D-Ala-D-Ala)  (cytosol)
   Genes: CR626927_1_374

9. UDP-N-acetylmuramate:NADP+ oxidoreductase, EC 1.3.1.98
   H+ + NADPH + UDP-N-acetylglucosamine enolpyruvate => NADP + UDP-MurNAc  (cytosol)
   Genes: CR626927_1_2794

10. D-AlanineD-Alanine ligase (ADP-forming), EC 6.3.2.4
   ATP + 2 D-Alanine => H+ + ADP + Phosphate + Ala-Ala  (cytosol)
   Genes: CR626927_1_413

11. UDP-N-acetylmuramoyl-L-alanyl-D-glutamyl-meso-2,6-diaminoheptanedioate:D-alanyl-D-alanine ligase(ADP-forming), EC 6.3.2.10
   ATP + Ala-Ala + UDP-N-acetylmuramoyl-L-alanyl-D-gamma-glutamyl-meso-2-6-diaminopimelate => H+ + ADP + Phosphate + UDP-N-acetylmuramoyl-L-alanyl-D-glutamyl-6-carboxy-L-lysyl-D-alanyl- D-alanine  (cytosol)
   Genes: CR626927_1_374